Transport, biofluid in Homo sapiens (part 54 of 78)
Subsystem of Male whole body metabolic reconstruction, Harvetta. (Digital-Metabolic-Twin-Centre/gpuGEM), a genome-scale metabolic model of Homo sapiens. It holds 19248 reactions and 3 genes.

(continued) (fromDietInputto[lu]
EX_c5dc[luLI] (fromDietInputto[lu]
EX_c6crn[luLI] (fromDietInputto[lu]
EX_c6dc[luLI] (fromDietInputto[lu]
EX_c8crn[luLI] (fromDietInputto[lu]
EX_c8dc[luLI] (fromDietInputto[lu]
EX_ca24g[luLI] (fromDietInputto[lu]
EX_ca3s[luLI] (fromDietInputto[lu]
EX_cala[luLI] (fromDietInputto[lu]
EX_camp[luLI] (fromDietInputto[lu]
EX_caproic[luLI] (fromDietInputto[lu]
EX_carn[luLI] (fromDietInputto[lu]
EX_caro[luLI] (fromDietInputto[lu]
EX_cbasp[luLI] (fromDietInputto[lu]
EX_cdca24g[luLI] (fromDietInputto[lu]
EX_cdca3g[luLI] (fromDietInputto[lu]
EX_cdp[luLI] (fromDietInputto[lu]
EX_cdpea[luLI] (fromDietInputto[lu]
EX_cgly[luLI] (fromDietInputto[lu]
EX_chol[luLI] (fromDietInputto[lu]
EX_cholate[luLI] (fromDietInputto[lu]
EX_cholp[luLI] (fromDietInputto[lu]
EX_chsterol[luLI] (fromDietInputto[lu]
EX_chsterols[luLI] (fromDietInputto[lu]
EX_chtn[luLI] (fromDietInputto[lu]
EX_cit[luLI] (fromDietInputto[lu]
EX_citr_L[luLI] (fromDietInputto[lu]
EX_clpnd[luLI] (fromDietInputto[lu]
EX_cmp[luLI] (fromDietInputto[lu]
EX_cmpacna[luLI] (fromDietInputto[lu]
EX_co[luLI] (fromDietInputto[lu]
EX_co2[luLI] (fromDietInputto[lu]
EX_coa[luLI] (fromDietInputto[lu]
EX_coke[luLI] (fromDietInputto[lu]
EX_coprost[luLI] (fromDietInputto[lu]
EX_core4[luLI] (fromDietInputto[lu]
EX_core5[luLI] (fromDietInputto[lu]
EX_core7[luLI] (fromDietInputto[lu]
EX_core8[luLI] (fromDietInputto[lu]
EX_cortsn[luLI] (fromDietInputto[lu]
EX_creat[luLI] (fromDietInputto[lu]
EX_crm_hs[luLI] (fromDietInputto[lu]
EX_crmp_hs[luLI] (fromDietInputto[lu]
EX_crn[luLI] (fromDietInputto[lu]
EX_crtn[luLI] (fromDietInputto[lu]
EX_crtsl[luLI] (fromDietInputto[lu]
EX_crtstrn[luLI] (fromDietInputto[lu]
EX_crvnc[luLI] (fromDietInputto[lu]
EX_csn[luLI] (fromDietInputto[lu]
EX_cspg_a[luLI] (fromDietInputto[lu]
EX_cspg_b[luLI] (fromDietInputto[lu]
EX_cspg_c[luLI] (fromDietInputto[lu]
EX_cspg_d[luLI] (fromDietInputto[lu]
EX_cspg_e[luLI] (fromDietInputto[lu]
EX_cyan[luLI] (fromDietInputto[lu]
EX_cynt[luLI] (fromDietInputto[lu]
EX_cys_L[luLI] (fromDietInputto[lu]
EX_cysam[luLI] (fromDietInputto[lu]
EX_cyst_L[luLI] (fromDietInputto[lu]
EX_cytd[luLI] (fromDietInputto[lu]
EX_dad_2[luLI] (fromDietInputto[lu]
EX_dag_hs[luLI] (fromDietInputto[lu]
EX_dca[luLI] (fromDietInputto[lu]
EX_dca24g[luLI] (fromDietInputto[lu]
EX_dca3g[luLI] (fromDietInputto[lu]
EX_dca3s[luLI] (fromDietInputto[lu]
EX_dchac[luLI] (fromDietInputto[lu]
EX_dcmp[luLI] (fromDietInputto[lu]
EX_dcsptn1[luLI] (fromDietInputto[lu]
EX_dcyt[luLI] (fromDietInputto[lu]
EX_ddca[luLI] (fromDietInputto[lu]
EX_ddeccrn[luLI] (fromDietInputto[lu]
EX_dgchol[luLI] (fromDietInputto[lu]
EX_dgmp[luLI] (fromDietInputto[lu]
EX_dgsn[luLI] (fromDietInputto[lu]
EX_dgtp[luLI] (fromDietInputto[lu]
EX_dha[luLI] (fromDietInputto[lu]
EX_dhap[luLI] (fromDietInputto[lu]
EX_dhbpt[luLI] (fromDietInputto[lu]
EX_dhcholestanate[luLI] (fromDietInputto[lu]
EX_dhdascb[luLI] (fromDietInputto[lu]
EX_dhea[luLI] (fromDietInputto[lu]
EX_dheas[luLI] (fromDietInputto[lu]
EX_dhf[luLI] (fromDietInputto[lu]
EX_didecaeth[luLI] (fromDietInputto[lu]
EX_digalsgalside_hs[luLI] (fromDietInputto[lu]
EX_diholineth[luLI] (fromDietInputto[lu]
EX_din[luLI] (fromDietInputto[lu]
EX_dlnlcg[luLI] (fromDietInputto[lu]
EX_dmantipyrine[luLI] (fromDietInputto[lu]
EX_dmgly[luLI] (fromDietInputto[lu]
EX_dmhptcrn[luLI] (fromDietInputto[lu]
EX_doco13ac[luLI] (fromDietInputto[lu]
EX_docohxeth[luLI] (fromDietInputto[lu]
EX_docosac[luLI] (fromDietInputto[lu]
EX_docosdiac[luLI] (fromDietInputto[lu]
EX_docteteth[luLI] (fromDietInputto[lu]
EX_dodecanac[luLI] (fromDietInputto[lu]
EX_dolichol_L[luLI] (fromDietInputto[lu]
EX_dopa[luLI] (fromDietInputto[lu]
EX_dopa3glcur[luLI] (fromDietInputto[lu]
EX_dopa4glcur[luLI] (fromDietInputto[lu]
EX_dopa4sf[luLI] (fromDietInputto[lu]
EX_dopasf[luLI] (fromDietInputto[lu]
EX_dpcoa[luLI] (fromDietInputto[lu]
EX_drib[luLI] (fromDietInputto[lu]
EX_dsT_antigen[luLI] (fromDietInputto[lu]
EX_dsmsterol[luLI] (fromDietInputto[lu]
EX_dtdp[luLI] (fromDietInputto[lu]
EX_dtmp[luLI] (fromDietInputto[lu]
EX_dttp[luLI] (fromDietInputto[lu]
EX_duri[luLI] (fromDietInputto[lu]
EX_dxtrn[luLI] (fromDietInputto[lu]
EX_eandrstrn[luLI] (fromDietInputto[lu]
EX_ebastine[luLI] (fromDietInputto[lu]
EX_ebastineoh[luLI] (fromDietInputto[lu]
EX_egme[luLI] (fromDietInputto[lu]
EX_eic21114tr[luLI] (fromDietInputto[lu]
EX_eicostet[luLI] (fromDietInputto[lu]
EX_elaid[luLI] (fromDietInputto[lu]
EX_elaidcrn[luLI] (fromDietInputto[lu]
EX_estradiol[luLI] (fromDietInputto[lu]
EX_estradiolglc[luLI] (fromDietInputto[lu]
EX_estriol[luLI] (fromDietInputto[lu]
EX_estriolglc[luLI] (fromDietInputto[lu]
EX_estrone[luLI] (fromDietInputto[lu]
EX_estroneglc[luLI] (fromDietInputto[lu]
EX_estrones[luLI] (fromDietInputto[lu]
EX_etha[luLI] (fromDietInputto[lu]
EX_ethamp[luLI] (fromDietInputto[lu]
EX_ethmalac[luLI] (fromDietInputto[lu]
EX_etoh[luLI] (fromDietInputto[lu]
EX_f1a[luLI] (fromDietInputto[lu]
EX_fad[luLI] (fromDietInputto[lu]
EX_fald[luLI] (fromDietInputto[lu]
EX_fdp[luLI] (fromDietInputto[lu]
EX_fe2[luLI] (fromDietInputto[lu]
EX_fe3[luLI] (fromDietInputto[lu]
EX_fmn[luLI] (fromDietInputto[lu]
EX_fol[luLI] (fromDietInputto[lu]
EX_for[luLI] (fromDietInputto[lu]
EX_forglu[luLI] (fromDietInputto[lu]
EX_fru[luLI] (fromDietInputto[lu]
EX_fuc13galacglcgal14acglcgalgluside_hs[luLI] (fromDietInputto[lu]
EX_fuc_L[luLI] (fromDietInputto[lu]
EX_fucacgalfucgalacglcgalgluside_hs[luLI] (fromDietInputto[lu]
EX_fucacngal14acglcgalgluside_hs[luLI] (fromDietInputto[lu]
EX_fucacngalacglcgalgluside_hs[luLI] (fromDietInputto[lu]
EX_fucfuc12gal14acglcgalgluside_hs[luLI] (fromDietInputto[lu]
EX_fucfuc132galacglcgal14acglcgalgluside_hs[luLI] (fromDietInputto[lu]
EX_fucfucfucgalacglc13galacglcgal14acglcgalgluside_hs[luLI] (fromDietInputto[lu]
EX_fucfucfucgalacglcgal14acglcgalgluside_hs[luLI] (fromDietInputto[lu]
EX_fucfucgalacglcgalgluside_hs[luLI] (fromDietInputto[lu]
EX_fucgal14acglcgalgluside_hs[luLI] (fromDietInputto[lu]
EX_fucgalfucgalacglcgalgluside_hs[luLI] (fromDietInputto[lu]
EX_fucgalgbside_hs[luLI] (fromDietInputto[lu]
EX_fum[luLI] (fromDietInputto[lu]
EX_g1p[luLI] (fromDietInputto[lu]
EX_g3pc[luLI] (fromDietInputto[lu]
EX_ga1_hs[luLI] (fromDietInputto[lu]
EX_gal[luLI] (fromDietInputto[lu]
EX_galacglcgalgbside_hs[luLI] (fromDietInputto[lu]
EX_galam[luLI] (fromDietInputto[lu]
EX_galfuc12gal14acglcgalgluside_hs[luLI] (fromDietInputto[lu]
EX_galfucgalacglcgal14acglcgalgluside_hs[luLI] (fromDietInputto[lu]
EX_galgalfucfucgalacglcgalacglcgal14acglcgalgluside_hs[luLI] (fromDietInputto[lu]
EX_galgalgalthcrm_hs[luLI] (fromDietInputto[lu]
EX_galgluside_hs[luLI] (fromDietInputto[lu]
EX_galside_hs[luLI] (fromDietInputto[lu]
EX_galt[luLI] (fromDietInputto[lu]
EX_gam[luLI] (fromDietInputto[lu]
EX_gbside_hs[luLI] (fromDietInputto[lu]
EX_gca3s[luLI] (fromDietInputto[lu]
EX_gcdca3s[luLI] (fromDietInputto[lu]
EX_gchola[luLI] (fromDietInputto[lu]
EX_gd1a_hs[luLI] (fromDietInputto[lu]
EX_gd1b2_hs[luLI] (fromDietInputto[lu]
EX_gd1b_hs[luLI] (fromDietInputto[lu]
EX_gd1c_hs[luLI] (fromDietInputto[lu]
EX_gd2_hs[luLI] (fromDietInputto[lu]
EX_gd3_hs[luLI] (fromDietInputto[lu]
EX_gdca3s[luLI] (fromDietInputto[lu]
EX_gdp[luLI] (fromDietInputto[lu]
EX_glc_D[luLI] (fromDietInputto[lu]
EX_glcn[luLI] (fromDietInputto[lu]
EX_glcr[luLI] (fromDietInputto[lu]
EX_glcur[luLI] (fromDietInputto[lu]
EX_glgchlo[luLI] (fromDietInputto[lu]
EX_gln_L[luLI] (fromDietInputto[lu]
EX_gltcho[luLI] (fromDietInputto[lu]
EX_gltdechol[luLI] (fromDietInputto[lu]
EX_glu_L[luLI] (fromDietInputto[lu]
EX_gluala[luLI] (fromDietInputto[lu]
EX_glucys[luLI] (fromDietInputto[lu]
EX_gluside_hs[luLI] (fromDietInputto[lu]
EX_glutcon[luLI] (fromDietInputto[lu]
EX_glx[luLI] (fromDietInputto[lu]
EX_gly[luLI] (fromDietInputto[lu]
EX_glyald[luLI] (fromDietInputto[lu]
EX_glyb[luLI] (fromDietInputto[lu]
EX_glyc[luLI] (fromDietInputto[lu]
EX_glyc2p[luLI] (fromDietInputto[lu]
EX_glyc3p[luLI] (fromDietInputto[lu]
EX_glyc_R[luLI] (fromDietInputto[lu]
EX_glyc_S[luLI] (fromDietInputto[lu]
EX_glyclt[luLI] (fromDietInputto[lu]
EX_glygly[luLI] (fromDietInputto[lu]
EX_glygn2[luLI] (fromDietInputto[lu]
EX_glygn4[luLI] (fromDietInputto[lu]
EX_glygn5[luLI] (fromDietInputto[lu]
EX_glyleu[luLI] (fromDietInputto[lu]
EX_glyphe[luLI] (fromDietInputto[lu]
EX_glypro[luLI] (fromDietInputto[lu]
EX_glysar[luLI] (fromDietInputto[lu]
EX_gm1_hs[luLI] (fromDietInputto[lu]
EX_gm1b_hs[luLI] (fromDietInputto[lu]
EX_gm2_hs[luLI] (fromDietInputto[lu]
EX_gm3_hs[luLI] (fromDietInputto[lu]
EX_gmp[luLI] (fromDietInputto[lu]
EX_gncore1[luLI] (fromDietInputto[lu]
EX_gncore2[luLI] (fromDietInputto[lu]
EX_gp1c_hs[luLI] (fromDietInputto[lu]
EX_gp1calpha_hs[luLI] (fromDietInputto[lu]
EX_gq1b_hs[luLI] (fromDietInputto[lu]
EX_gq1balpha_hs[luLI] (fromDietInputto[lu]
EX_gsn[luLI] (fromDietInputto[lu]
EX_gt1a_hs[luLI] (fromDietInputto[lu]
EX_gt1b_hs[luLI] (fromDietInputto[lu]
EX_gthox[luLI] (fromDietInputto[lu]
EX_gthrd[luLI] (fromDietInputto[lu]
EX_gua[luLI] (fromDietInputto[lu]
EX_gudac[luLI] (fromDietInputto[lu]
EX_gudca3s[luLI] (fromDietInputto[lu]
EX_gum[luLI] (fromDietInputto[lu]
EX_gumdchac[luLI] (fromDietInputto[lu]
EX_gumgchol[luLI] (fromDietInputto[lu]
EX_gumtchol[luLI] (fromDietInputto[lu]
EX_h[luLI] (fromDietInputto[lu]
EX_h2o[luLI] (fromDietInputto[lu]
EX_h2o2[luLI] (fromDietInputto[lu]
EX_hLkynr[luLI] (fromDietInputto[lu]
EX_ha[luLI] (fromDietInputto[lu]
EX_ha_pre1[luLI] (fromDietInputto[lu]
EX_hca24g[luLI] (fromDietInputto[lu]
EX_hca6g[luLI] (fromDietInputto[lu]
EX_hco3[luLI] (fromDietInputto[lu]
EX_hcys_L[luLI] (fromDietInputto[lu]
EX_hdca[luLI] (fromDietInputto[lu]
EX_hdcea[luLI] (fromDietInputto[lu]
EX_hdcecrn[luLI] (fromDietInputto[lu]
EX_hdd2crn[luLI] (fromDietInputto[lu]
EX_hdl_hs[luLI] (fromDietInputto[lu]
EX_hepdeceth[luLI] (fromDietInputto[lu]
EX_hestratriol[luLI] (fromDietInputto[lu]
EX_hexc[luLI] (fromDietInputto[lu]
EX_hexdeceeth[luLI] (fromDietInputto[lu]
EX_hexdiac[luLI] (fromDietInputto[lu]
EX_hexdtr[luLI] (fromDietInputto[lu]
EX_hexgly[luLI] (fromDietInputto[lu]
EX_hgentis[luLI] (fromDietInputto[lu]
EX_his_L[luLI] (fromDietInputto[lu]
EX_hista[luLI] (fromDietInputto[lu]
EX_hmcarn[luLI] (fromDietInputto[lu]
EX_hmcr[luLI] (fromDietInputto[lu]
EX_hom_L[luLI] (fromDietInputto[lu]
EX_homoval[luLI] (fromDietInputto[lu]
EX_hpdca[luLI] (fromDietInputto[lu]
EX_hpdece[luLI] (fromDietInputto[lu]
EX_hspg[luLI] (fromDietInputto[lu]
EX_hxa[luLI] (fromDietInputto[lu]
EX_hxan[luLI] (fromDietInputto[lu]
EX_hxcoa[luLI] (fromDietInputto[lu]
EX_hyochol[luLI] (fromDietInputto[lu]
EX_hyptaur[luLI] (fromDietInputto[lu]
EX_i[luLI] (fromDietInputto[lu]
EX_icdchol[luLI] (fromDietInputto[lu]
EX_icit[luLI] (fromDietInputto[lu]
EX_idl_hs[luLI] (fromDietInputto[lu]
EX_idour[luLI] (fromDietInputto[lu]
EX_idp[luLI] (fromDietInputto[lu]
EX_ile_L[luLI] (fromDietInputto[lu]
EX_im4ac[luLI] (fromDietInputto[lu]
EX_imp[luLI] (fromDietInputto[lu]
EX_ind3ac[luLI] (fromDietInputto[lu]
EX_inost[luLI] (fromDietInputto[lu]
EX_ins[luLI] (fromDietInputto[lu]
EX_isochol[luLI] (fromDietInputto[lu]
EX_ivcrn[luLI] (fromDietInputto[lu]
EX_k[luLI] (fromDietInputto[lu]
EX_ksi[luLI] (fromDietInputto[lu]
EX_ksi_deg1[luLI] (fromDietInputto[lu]
EX_ksii_core2[luLI] (fromDietInputto[lu]
EX_ksii_core4[luLI] (fromDietInputto[lu]
EX_kynate[luLI] (fromDietInputto[lu]
EX_lac_D[luLI] (fromDietInputto[lu]
EX_lac_L[luLI] (fromDietInputto[lu]
EX_lanost[luLI] (fromDietInputto[lu]
EX_lca24g[luLI] (fromDietInputto[lu]
EX_lca3g[luLI] (fromDietInputto[lu]
EX_lca3s[luLI] (fromDietInputto[lu]
EX_lcts[luLI] (fromDietInputto[lu]
EX_ldl_hs[luLI] (fromDietInputto[lu]
EX_leu_L[luLI] (fromDietInputto[lu]
EX_leugly[luLI] (fromDietInputto[lu]
EX_leuktrA4[luLI] (fromDietInputto[lu]
EX_leuktrB4[luLI] (fromDietInputto[lu]
EX_leuktrB4wcooh[luLI] (fromDietInputto[lu]
EX_leuktrB4woh[luLI] (fromDietInputto[lu]
EX_leuktrC4[luLI] (fromDietInputto[lu]
EX_leuktrD4[luLI] (fromDietInputto[lu]
EX_leuktrE4[luLI] (fromDietInputto[lu]
EX_leuktrF4[luLI] (fromDietInputto[lu]
EX_leuleu[luLI] (fromDietInputto[lu]
EX_lgnc[luLI] (fromDietInputto[lu]
EX_lineth[luLI] (fromDietInputto[lu]
EX_lneldc[luLI] (fromDietInputto[lu]
EX_lneldccrn[luLI] (fromDietInputto[lu]
EX_lnlc[luLI] (fromDietInputto[lu]
EX_lnlccrn[luLI] (fromDietInputto[lu]
EX_lnlnca[luLI] (fromDietInputto[lu]
EX_lnlncg[luLI] (fromDietInputto[lu]
EX_lpchol_hs[luLI] (fromDietInputto[lu]
EX_lthstrl[luLI] (fromDietInputto[lu]
EX_lys_L[luLI] (fromDietInputto[lu]
EX_mag_hs[luLI] (fromDietInputto[lu]
EX_magarachi_hs[luLI] (fromDietInputto[lu]
EX_maglinl_hs[luLI] (fromDietInputto[lu]
EX_magole_hs[luLI] (fromDietInputto[lu]
EX_magpalm_hs[luLI] (fromDietInputto[lu]
EX_magste_hs[luLI] (fromDietInputto[lu]
EX_mal_L[luLI] (fromDietInputto[lu]
EX_malcoa[luLI] (fromDietInputto[lu]
EX_malt[luLI] (fromDietInputto[lu]
EX_malthp[luLI] (fromDietInputto[lu]
EX_malthx[luLI] (fromDietInputto[lu]
EX_maltpt[luLI] (fromDietInputto[lu]
EX_malttr[luLI] (fromDietInputto[lu]
EX_maltttr[luLI] (fromDietInputto[lu]
EX_man[luLI] (fromDietInputto[lu]
EX_meoh[luLI] (fromDietInputto[lu]
EX_mepi[luLI] (fromDietInputto[lu]
EX_mercplaccys[luLI] (fromDietInputto[lu]
EX_met_L[luLI] (fromDietInputto[lu]
EX_methsucc[luLI] (fromDietInputto[lu]
EX_mev_R[luLI] (fromDietInputto[lu]
EX_mhista[luLI] (fromDietInputto[lu]
EX_mi1p_D[luLI] (fromDietInputto[lu]
EX_mlthf[luLI] (fromDietInputto[lu]
EX_mma[luLI] (fromDietInputto[lu]
EX_mqn10[luLI] (fromDietInputto[lu]
EX_mqn11[luLI] (fromDietInputto[lu]
EX_mqn7[luLI] (fromDietInputto[lu]
EX_mqn8[luLI] (fromDietInputto[lu]
EX_mqn9[luLI] (fromDietInputto[lu]
EX_mthgxl[luLI] (fromDietInputto[lu]
EX_mvlac[luLI] (fromDietInputto[lu]
EX_n2m2nmasn[luLI] (fromDietInputto[lu]
EX_n8aspmd[luLI] (fromDietInputto[lu]
EX_na1[luLI] (fromDietInputto[lu]
EX_nac[luLI] (fromDietInputto[lu]
EX_nacvanala[luLI] (fromDietInputto[lu]
EX_nad[luLI] (fromDietInputto[lu]
EX_nadp[luLI] (fromDietInputto[lu]
EX_ncam[luLI] (fromDietInputto[lu]
EX_nh4[luLI] (fromDietInputto[lu]
EX_nicrnt[luLI] (fromDietInputto[lu]
EX_no[luLI] (fromDietInputto[lu]
EX_no2[luLI] (fromDietInputto[lu]
EX_normete_L[luLI] (fromDietInputto[lu]
EX_nrpphr[luLI] (fromDietInputto[lu]
EX_nrpphrsf[luLI] (fromDietInputto[lu]
EX_nrvnc[luLI] (fromDietInputto[lu]
EX_nwharg[luLI] (fromDietInputto[lu]
EX_o2[luLI] (fromDietInputto[lu]
EX_o2s[luLI] (fromDietInputto[lu]
EX_oaa[luLI] (fromDietInputto[lu]
EX_oagd3_hs[luLI] (fromDietInputto[lu]
EX_oagt3_hs[luLI] (fromDietInputto[lu]
EX_ocdca[luLI] (fromDietInputto[lu]
EX_ocdcea[luLI] (fromDietInputto[lu]
EX_octa[luLI] (fromDietInputto[lu]
EX_odecrn[luLI] (fromDietInputto[lu]
EX_oleth[luLI] (fromDietInputto[lu]
EX_orn[luLI] (fromDietInputto[lu]
EX_orn_D[luLI] (fromDietInputto[lu]
EX_orot[luLI] (fromDietInputto[lu]
EX_orot5p[luLI] (fromDietInputto[lu]
EX_oxa[luLI] (fromDietInputto[lu]
EX_pa_hs[luLI] (fromDietInputto[lu]
EX_pac[luLI] (fromDietInputto[lu]
EX_paf_hs[luLI] (fromDietInputto[lu]
EX_pail_hs[luLI] (fromDietInputto[lu]
EX_pailar_hs[luLI] (fromDietInputto[lu]
EX_pailpalm_hs[luLI] (fromDietInputto[lu]
EX_pailste_hs[luLI] (fromDietInputto[lu]
EX_pan4p[luLI] (fromDietInputto[lu]
EX_pchol2linl_hs[luLI] (fromDietInputto[lu]
EX_pchol2ole_hs[luLI] (fromDietInputto[lu]
EX_pchol2palm_hs[luLI] (fromDietInputto[lu]
EX_pchol2ste_hs[luLI] (fromDietInputto[lu]
EX_pchol_hs[luLI] (fromDietInputto[lu]
EX_pcholar_hs[luLI] (fromDietInputto[lu]
EX_pcholdoc_hs[luLI] (fromDietInputto[lu]
EX_pcholeic_hs[luLI] (fromDietInputto[lu]
EX_pcholet_hs[luLI] (fromDietInputto[lu]
EX_pcholhep_hs[luLI] (fromDietInputto[lu]
EX_pchollinl_hs[luLI] (fromDietInputto[lu]
EX_pcholmyr_hs[luLI] (fromDietInputto[lu]
EX_pcholn15_hs[luLI] (fromDietInputto[lu]
EX_pcholn1836_hs[luLI] (fromDietInputto[lu]
EX_pcholn183_hs[luLI] (fromDietInputto[lu]
EX_pcholn19_hs[luLI] (fromDietInputto[lu]
EX_pcholn201_hs[luLI] (fromDietInputto[lu]
EX_pcholn203_hs[luLI] (fromDietInputto[lu]
EX_pcholn204_hs[luLI] (fromDietInputto[lu]
EX_pcholn205_hs[luLI] (fromDietInputto[lu]
EX_pcholn224_hs[luLI] (fromDietInputto[lu]
EX_pcholn2254_hs[luLI] (fromDietInputto[lu]
EX_pcholn225_hs[luLI] (fromDietInputto[lu]
EX_pcholn226_hs[luLI] (fromDietInputto[lu]
EX_pcholn24_hs[luLI] (fromDietInputto[lu]
EX_pcholn261_hs[luLI] (fromDietInputto[lu]
EX_pcholn281_hs[luLI] (fromDietInputto[lu]
EX_pcholn28_hs[luLI] (fromDietInputto[lu]
EX_pcholole_hs[luLI] (fromDietInputto[lu]
EX_pcholpalm_hs[luLI] (fromDietInputto[lu]
EX_pcholpalme_hs[luLI] (fromDietInputto[lu]
EX_pcholste_hs[luLI] (fromDietInputto[lu]
EX_pcreat[luLI] (fromDietInputto[lu]
EX_pcresol[luLI] (fromDietInputto[lu]
EX_pcrn[luLI] (fromDietInputto[lu]
EX_pcs[luLI] (fromDietInputto[lu]
EX_pe12_hs[luLI] (fromDietInputto[lu]
EX_pe13_hs[luLI] (fromDietInputto[lu]
EX_pe14_hs[luLI] (fromDietInputto[lu]
EX_pe15_hs[luLI] (fromDietInputto[lu]
EX_pe161_hs[luLI] (fromDietInputto[lu]
EX_pe17_hs[luLI] (fromDietInputto[lu]
EX_pe203_hs[luLI] (fromDietInputto[lu]
EX_pe224_hs[luLI] (fromDietInputto[lu]
EX_pe226_hs[luLI] (fromDietInputto[lu]
EX_pe2linl_hs[luLI] (fromDietInputto[lu]
EX_pe_hs[luLI] (fromDietInputto[lu]
EX_pear_hs[luLI] (fromDietInputto[lu]
EX_pect[luLI] (fromDietInputto[lu]
EX_pectindchac[luLI] (fromDietInputto[lu]
EX_pectingchol[luLI] (fromDietInputto[lu]
EX_pectintchol[luLI] (fromDietInputto[lu]
EX_pedh203_hs[luLI] (fromDietInputto[lu]
EX_pelinl_hs[luLI] (fromDietInputto[lu]
EX_pendecaeth[luLI] (fromDietInputto[lu]
EX_peole_hs[luLI] (fromDietInputto[lu]
EX_pep[luLI] (fromDietInputto[lu]
EX_pepalm_hs[luLI] (fromDietInputto[lu]
EX_peste_hs[luLI] (fromDietInputto[lu]
EX_pglyc_hs[luLI] (fromDietInputto[lu]
EX_phacgly[luLI] (fromDietInputto[lu]
EX_phe_L[luLI] (fromDietInputto[lu]
EX_pheacgln[luLI] (fromDietInputto[lu]
EX_pheacgly[luLI] (fromDietInputto[lu]
EX_pheme[luLI] (fromDietInputto[lu]
EX_phlac[luLI] (fromDietInputto[lu]
EX_phpyr[luLI] (fromDietInputto[lu]
EX_phyQ[luLI] (fromDietInputto[lu]
EX_phyt[luLI] (fromDietInputto[lu]
EX_pi[luLI] (fromDietInputto[lu]
EX_pmeth[luLI] (fromDietInputto[lu]
EX_pmtcrn[luLI] (fromDietInputto[lu]
EX_pnto_R[luLI] (fromDietInputto[lu]
EX_ppa[luLI] (fromDietInputto[lu]
EX_ppbng[luLI] (fromDietInputto[lu]
EX_ppi[luLI] (fromDietInputto[lu]
EX_ppiogly[luLI] (fromDietInputto[lu]
EX_ppp9[luLI] (fromDietInputto[lu]
EX_prgnlone[luLI] (fromDietInputto[lu]
EX_prgnlones[luLI] (fromDietInputto[lu]
EX_prgstrn[luLI] (fromDietInputto[lu]
EX_prist[luLI] (fromDietInputto[lu]
EX_pro_L[luLI] (fromDietInputto[lu]
EX_progly[luLI] (fromDietInputto[lu]
EX_prostgd2[luLI] (fromDietInputto[lu]
EX_prostge1[luLI] (fromDietInputto[lu]
EX_prostge2[luLI] (fromDietInputto[lu]
EX_prostgf2[luLI] (fromDietInputto[lu]
EX_prostgh2[luLI] (fromDietInputto[lu]
EX_prostgi2[luLI] (fromDietInputto[lu]
EX_prpp[luLI] (fromDietInputto[lu]
EX_ps_hs[luLI] (fromDietInputto[lu]
EX_pser_L[luLI] (fromDietInputto[lu]
EX_psyl[luLI] (fromDietInputto[lu]
EX_psylchol[luLI] (fromDietInputto[lu]
EX_psyltchol[luLI] (fromDietInputto[lu]
EX_psyltdechol[luLI] (fromDietInputto[lu]
EX_ptdca[luLI] (fromDietInputto[lu]
EX_ptrc[luLI] (fromDietInputto[lu]
EX_ptth[luLI] (fromDietInputto[lu]
EX_pydam[luLI] (fromDietInputto[lu]
EX_pydx[luLI] (fromDietInputto[lu]
EX_pydx5p[luLI] (fromDietInputto[lu]
EX_pydxn[luLI] (fromDietInputto[lu]
EX_pyr[luLI] (fromDietInputto[lu]
EX_q10[luLI] (fromDietInputto[lu]
EX_q10h2[luLI] (fromDietInputto[lu]
EX_quln[luLI] (fromDietInputto[lu]
EX_rbt[luLI] (fromDietInputto[lu]
EX_retfa[luLI] (fromDietInputto[lu]
EX_retinal[luLI] (fromDietInputto[lu]
EX_retinol[luLI] (fromDietInputto[lu]
EX_retinol_9_cis[luLI] (fromDietInputto[lu]
EX_retinol_cis_11[luLI] (fromDietInputto[lu]
EX_retn[luLI] (fromDietInputto[lu]
EX_retnglc[luLI] (fromDietInputto[lu]
EX_rib_D[luLI] (fromDietInputto[lu]
EX_ribflv[luLI] (fromDietInputto[lu]
EX_s2l2fn2m2masn[luLI] (fromDietInputto[lu]
EX_s2l2n2m2m[luLI] (fromDietInputto[lu]
EX_s2l2n2m2masn[luLI] (fromDietInputto[lu]
EX_sTn_antigen[luLI] (fromDietInputto[lu]
EX_saccrp_L[luLI] (fromDietInputto[lu]
EX_sarcs[luLI] (fromDietInputto[lu]
EX_sbt_D[luLI] (fromDietInputto[lu]
EX_sebacid[luLI] (fromDietInputto[lu]
EX_ser_L[luLI] (fromDietInputto[lu]
EX_slfcys[luLI] (fromDietInputto[lu]
EX_sl_L[luLI] (fromDietInputto[lu]
EX_so3[luLI] (fromDietInputto[lu]
EX_so4[luLI] (fromDietInputto[lu]
EX_spc_hs[luLI] (fromDietInputto[lu]
EX_sph1p[luLI] (fromDietInputto[lu]
EX_sphgn[luLI] (fromDietInputto[lu]
EX_sphings[luLI] (fromDietInputto[lu]
EX_sphmyln180241_hs[luLI] (fromDietInputto[lu]
EX_sphmyln18114_hs[luLI] (fromDietInputto[lu]
EX_sphmyln18115_hs[luLI] (fromDietInputto[lu]
EX_sphmyln181161_hs[luLI] (fromDietInputto[lu]
EX_sphmyln18116_hs[luLI] (fromDietInputto[lu]
EX_sphmyln18117_hs[luLI] (fromDietInputto[lu]
EX_sphmyln181181_hs[luLI] (fromDietInputto[lu]
EX_sphmyln18118_hs[luLI] (fromDietInputto[lu]
EX_sphmyln181201_hs[luLI] (fromDietInputto[lu]
EX_sphmyln18120_hs[luLI] (fromDietInputto[lu]
EX_sphmyln18121_hs[luLI] (fromDietInputto[lu]
EX_sphmyln181221_hs[luLI] (fromDietInputto[lu]
EX_sphmyln18122_hs[luLI] (fromDietInputto[lu]
EX_sphmyln18123_hs[luLI] (fromDietInputto[lu]
EX_sphmyln1824_hs[luLI] (fromDietInputto[lu]
EX_sphmyln1825_hs[luLI] (fromDietInputto[lu]
EX_sphmyln_hs[luLI] (fromDietInputto[lu]
EX_sphs1p[luLI] (fromDietInputto[lu]
EX_spmd[luLI] (fromDietInputto[lu]
EX_sprm[luLI] (fromDietInputto[lu]
EX_sql[luLI] (fromDietInputto[lu]
EX_srtn[luLI] (fromDietInputto[lu]
EX_stcrn[luLI] (fromDietInputto[lu]
EX_steeth[luLI] (fromDietInputto[lu]
EX_strch1[luLI] (fromDietInputto[lu]
EX_strch2[luLI] (fromDietInputto[lu]
EX_strdnc[luLI] (fromDietInputto[lu]
EX_subeac[luLI] (fromDietInputto[lu]
EX_subgly[luLI] (fromDietInputto[lu]
EX_sucaceto[luLI] (fromDietInputto[lu]
EX_succ[luLI] (fromDietInputto[lu]
EX_sucr[luLI] (fromDietInputto[lu]
EX_sucsal[luLI] (fromDietInputto[lu]
EX_tag_hs[luLI] (fromDietInputto[lu]
EX_tagat_D[luLI] (fromDietInputto[lu]
EX_taur[luLI] (fromDietInputto[lu]
EX_tca3s[luLI] (fromDietInputto[lu]
EX_tcdca3s[luLI] (fromDietInputto[lu]
EX_tchola[luLI] (fromDietInputto[lu]
EX_tcynt[luLI] (fromDietInputto[lu]
EX_tdca3s[luLI] (fromDietInputto[lu]
EX_tdchola[luLI] (fromDietInputto[lu]
EX_tdechola[luLI] (fromDietInputto[lu]
EX_tetdecaeth[luLI] (fromDietInputto[lu]
EX_tethex3[luLI] (fromDietInputto[lu]
EX_tetpent3[luLI] (fromDietInputto[lu]
EX_tetpent6[luLI] (fromDietInputto[lu]
EX_tettet6[luLI] (fromDietInputto[lu]
EX_thbpt[luLI] (fromDietInputto[lu]
EX_thcholstoic[luLI] (fromDietInputto[lu]
EX_thexdd[luLI] (fromDietInputto[lu]
EX_thf[luLI] (fromDietInputto[lu]
EX_thm[luLI] (fromDietInputto[lu]
EX_thmmp[luLI] (fromDietInputto[lu]
EX_thmtp[luLI] (fromDietInputto[lu]
EX_thr_L[luLI] (fromDietInputto[lu]
EX_thrnt[luLI] (fromDietInputto[lu]
EX_thym[luLI] (fromDietInputto[lu]
EX_thymd[luLI] (fromDietInputto[lu]
EX_thyochol[luLI] (fromDietInputto[lu]
EX_thyox_L[luLI] (fromDietInputto[lu]
EX_tiggly[luLI] (fromDietInputto[lu]
EX_tmlys[luLI] (fromDietInputto[lu]
EX_tmndnc[luLI] (fromDietInputto[lu]
EX_tre[luLI] (fromDietInputto[lu]
EX_trideceth[luLI] (fromDietInputto[lu]
EX_triodthy[luLI] (fromDietInputto[lu]
EX_triodthysuf[luLI] (fromDietInputto[lu]
EX_trp_L[luLI] (fromDietInputto[lu]
EX_trypta[luLI] (fromDietInputto[lu]
EX_tststerone[luLI] (fromDietInputto[lu]
EX_tststeroneglc[luLI] (fromDietInputto[lu]
EX_tststerones[luLI] (fromDietInputto[lu]
EX_tsul[luLI] (fromDietInputto[lu]
EX_ttdca[luLI] (fromDietInputto[lu]
EX_ttdcea[luLI] (fromDietInputto[lu]
EX_ttdcrn[luLI] (fromDietInputto[lu]
EX_tudca3s[luLI] (fromDietInputto[lu]
EX_txa2[luLI] (fromDietInputto[lu]
EX_txb2[luLI] (fromDietInputto[lu]
EX_tym[luLI] (fromDietInputto[lu]
EX_tymsf[luLI] (fromDietInputto[lu]
EX_tyr_L[luLI] (fromDietInputto[lu]
EX_uchol[luLI] (fromDietInputto[lu]
EX_udca3s[luLI] (fromDietInputto[lu]
EX_udp[luLI] (fromDietInputto[lu]
EX_udpg[luLI] (fromDietInputto[lu]
EX_udpgal[luLI] (fromDietInputto[lu]
EX_udpglcur[luLI] (fromDietInputto[lu]
EX_ump[luLI] (fromDietInputto[lu]
EX_ura[luLI] (fromDietInputto[lu]
EX_urate[luLI] (fromDietInputto[lu]
EX_urcan[luLI] (fromDietInputto[lu]
EX_urea[luLI] (fromDietInputto[lu]
EX_uri[luLI] (fromDietInputto[lu]
EX_vacc[luLI] (fromDietInputto[lu]
EX_val_L[luLI] (fromDietInputto[lu]
EX_vanillac[luLI] (fromDietInputto[lu]
EX_vitd3[luLI] (fromDietInputto[lu]
EX_wharachd[luLI] (fromDietInputto[lu]
EX_whtststerone[luLI] (fromDietInputto[lu]
EX_xan[luLI] (fromDietInputto[lu]
EX_xmp[luLI] (fromDietInputto[lu]
EX_xol24oh[luLI] (fromDietInputto[lu]
EX_xol25oh[luLI] (fromDietInputto[lu]
EX_xol27oh[luLI] (fromDietInputto[lu]
EX_xol7ah3[luLI] (fromDietInputto[lu]
EX_xol7aone[luLI] (fromDietInputto[lu]
EX_xoldiolone[luLI] (fromDietInputto[lu]
EX_xolest181_hs[luLI] (fromDietInputto[lu]
EX_xolest182_hs[luLI] (fromDietInputto[lu]
EX_xolest183_hs[luLI] (fromDietInputto[lu]
EX_xolest204_hs[luLI] (fromDietInputto[lu]
EX_xolest205_hs[luLI] (fromDietInputto[lu]
EX_xolest226_hs[luLI] (fromDietInputto[lu]
EX_xolest2_hs[luLI] (fromDietInputto[lu]
EX_xolest_hs[luLI] (fromDietInputto[lu]
EX_xoltri24[luLI] (fromDietInputto[lu]
EX_xoltri25[luLI] (fromDietInputto[lu]
EX_xoltri27[luLI] (fromDietInputto[lu]
EX_xtsn[luLI] (fromDietInputto[lu]
EX_xyl_D[luLI] (fromDietInputto[lu]
EX_xylt[luLI] (fromDietInputto[lu]
EX_xylu_D[luLI] (fromDietInputto[lu]
EX_xylu_L[luLI] (fromDietInputto[lu]
EX_yvite[luLI] (fromDietInputto[lu] (GI_EX_4hpro_LT[lu]_[d])
   4-Hydroxyproline [d] => 4-Hydroxyproline [lu]

12536. SI_EX_4hpro_LT[lu]_[luSI]
   4-Hydroxyproline [lu] => 4-Hydroxyproline [luSI]

12537. SI_EX_4hpro_LT[luSI]_[luLI]
   4-Hydroxyproline [luSI] => 4-Hydroxyproline [luLI]

12538. LI_EX_4hpro_LT[luLI]_[fe]
   4-Hydroxyproline [luLI] => 4-Hydroxyproline [fe]

12539. Colon_EX_4hpro_LT[luC]_[luLI]
   4-Hydroxyproline [luC] <=> 4-Hydroxyproline [luLI]

12540. Exchange of 5(S)-HPETE (GI) (GI_EX_5HPET[lu]_[d])
   5(S)-Hydroperoxyeicosatetraenoic acid [d] => 5(S)-Hydroperoxyeicosatetraenoic acid [lu]

12541. Exchange of 5(S)-HPETE (SI) (SI_EX_5HPET[lu]_[luSI])
   5(S)-Hydroperoxyeicosatetraenoic acid [lu] => 5(S)-Hydroperoxyeicosatetraenoic acid [luSI]

12542. Exchange of 5(S)-HPETE (SI) (SI_EX_5HPET[luSI]_[luLI])
   5(S)-Hydroperoxyeicosatetraenoic acid [luSI] => 5(S)-Hydroperoxyeicosatetraenoic acid [luLI]

12543. Exchange of 5(S)-HPETE (LI) (LI_EX_5HPET[luLI]_[fe])
   5(S)-Hydroperoxyeicosatetraenoic acid [luLI] => 5(S)-Hydroperoxyeicosatetraenoic acid [fe]

12544. Exchange of 5Alpha-DihydrotestosteroneExchange of 5Alpha-Dihydrotestosterone GlucuronideExchange of 5Alpha-Dihydrotestosterone Sulfate (GI) (GI_EX_5adtststerone[lu]_[d])
   Dihydrotestosterone [d] => Dihydrotestosterone [lu]

12545. Exchange of 5Alpha-DihydrotestosteroneExchange of 5Alpha-Dihydrotestosterone GlucuronideExchange of 5Alpha-Dihydrotestosterone Sulfate (SI) (SI_EX_5adtststerone[lu]_[luSI])
   Dihydrotestosterone [lu] => Dihydrotestosterone [luSI]

12546. Exchange of 5Alpha-DihydrotestosteroneExchange of 5Alpha-Dihydrotestosterone GlucuronideExchange of 5Alpha-Dihydrotestosterone Sulfate (SI) (SI_EX_5adtststerone[luSI]_[luLI])
   Dihydrotestosterone [luSI] => Dihydrotestosterone [luLI]

12547. Exchange of 5Alpha-DihydrotestosteroneExchange of 5Alpha-Dihydrotestosterone GlucuronideExchange of 5Alpha-Dihydrotestosterone Sulfate (LI) (LI_EX_5adtststerone[luLI]_[fe])
   Dihydrotestosterone [luLI] => Dihydrotestosterone [fe]

12548. Exchange of 5-Formyltetrahydrofolate (GI) (GI_EX_5fthf[lu]_[d])
   Folinic acid [d] => Folinic acid [lu]

12549. Exchange of 5-Formyltetrahydrofolate (SI) (SI_EX_5fthf[lu]_[luSI])
   Folinic acid [lu] => Folinic acid [luSI]

12550. Exchange of 5-Formyltetrahydrofolate (SI) (SI_EX_5fthf[luSI]_[luLI])
   Folinic acid [luSI] => Folinic acid [luLI]

12551. Exchange of 5-Formyltetrahydrofolate (LI) (LI_EX_5fthf[luLI]_[fe])
   Folinic acid [luLI] => Folinic acid [fe]

12552. Exchange of 5-Guanidino-2-Oxopentanoic Acid (GI) (GI_EX_5g2oxpt[lu]_[d])
   2-Oxoarginine [d] => 2-Oxoarginine [lu]

12553. Exchange of 5-Guanidino-2-Oxopentanoic Acid (SI) (SI_EX_5g2oxpt[lu]_[luSI])
   2-Oxoarginine [lu] => 2-Oxoarginine [luSI]

12554. Exchange of 5-Guanidino-2-Oxopentanoic Acid (SI) (SI_EX_5g2oxpt[luSI]_[luLI])
   2-Oxoarginine [luSI] => 2-Oxoarginine [luLI]

12555. Exchange of 5-Guanidino-2-Oxopentanoic Acid (LI) (LI_EX_5g2oxpt[luLI]_[fe])
   2-Oxoarginine [luLI] => 2-Oxoarginine [fe]

12556. Exchange of 5-Methyltetrahydrofolate (GI) (GI_EX_5mthf[lu]_[d])
   5-Methyltetrahydrofolic acid [d] => 5-Methyltetrahydrofolic acid [lu]

12557. Exchange of 5-Methyltetrahydrofolate (SI) (SI_EX_5mthf[lu]_[luSI])
   5-Methyltetrahydrofolic acid [lu] => 5-Methyltetrahydrofolic acid [luSI]

12558. Exchange of 5-Methyltetrahydrofolate (SI) (SI_EX_5mthf[luSI]_[luLI])
   5-Methyltetrahydrofolic acid [luSI] => 5-Methyltetrahydrofolic acid [luLI]

12559. Exchange of 5-Methyltetrahydrofolate (LI) (LI_EX_5mthf[luLI]_[fe])
   5-Methyltetrahydrofolic acid [luLI] => 5-Methyltetrahydrofolic acid [fe]

12560. Exchange of 5-Oxoprolinate (GI) (GI_EX_5oxpro[lu]_[d])
   Pyroglutamic acid [d] => Pyroglutamic acid [lu]

12561. Exchange of 5-Oxoprolinate (SI) (SI_EX_5oxpro[lu]_[luSI])
   Pyroglutamic acid [lu] => Pyroglutamic acid [luSI]

12562. Exchange of 5-Oxoprolinate (SI) (SI_EX_5oxpro[luSI]_[luLI])
   Pyroglutamic acid [luSI] => Pyroglutamic acid [luLI]

12563. Exchange of 5-Oxoprolinate (LI) (LI_EX_5oxpro[luLI]_[fe])
   Pyroglutamic acid [luLI] => Pyroglutamic acid [fe]

12564. Exchange of 6 Beta Hydroxy Testosterone (GI) (GI_EX_6htststerone[lu]_[d])
   6beta-Hydroxytestosterone [d] => 6beta-Hydroxytestosterone [lu]

12565. Exchange of 6 Beta Hydroxy Testosterone (SI) (SI_EX_6htststerone[lu]_[luSI])
   6beta-Hydroxytestosterone [lu] => 6beta-Hydroxytestosterone [luSI]

12566. Exchange of 6 Beta Hydroxy Testosterone (SI) (SI_EX_6htststerone[luSI]_[luLI])
   6beta-Hydroxytestosterone [luSI] => 6beta-Hydroxytestosterone [luLI]

12567. Exchange of 6 Beta Hydroxy Testosterone (LI) (LI_EX_6htststerone[luLI]_[fe])
   6beta-Hydroxytestosterone [luLI] => 6beta-Hydroxytestosterone [fe]

12568. EX_7dhcdchol(e) (GI) (GI_EX_7dhcdchol[lu]_[d])
   7-Dehydrochenodeoxycholic acid; 7oxo-3alpha-hydroxy-5beta-cholan-24-oic acid [d] => 7-Dehydrochenodeoxycholic acid; 7oxo-3alpha-hydroxy-5beta-cholan-24-oic acid [lu]

12569. EX_7dhcdchol(e) (SI) (SI_EX_7dhcdchol[lu]_[luSI])
   7-Dehydrochenodeoxycholic acid; 7oxo-3alpha-hydroxy-5beta-cholan-24-oic acid [lu] => 7-Dehydrochenodeoxycholic acid; 7oxo-3alpha-hydroxy-5beta-cholan-24-oic acid [luSI]

12570. EX_7dhcdchol(e) (SI) (SI_EX_7dhcdchol[luSI]_[luLI])
   7-Dehydrochenodeoxycholic acid; 7oxo-3alpha-hydroxy-5beta-cholan-24-oic acid [luSI] => 7-Dehydrochenodeoxycholic acid; 7oxo-3alpha-hydroxy-5beta-cholan-24-oic acid [luLI]

12571. EX_7dhcdchol(e) (LI) (LI_EX_7dhcdchol[luLI]_[fe])
   7-Dehydrochenodeoxycholic acid; 7oxo-3alpha-hydroxy-5beta-cholan-24-oic acid [luLI] => 7-Dehydrochenodeoxycholic acid; 7oxo-3alpha-hydroxy-5beta-cholan-24-oic acid [fe]

12572. EX_7dhchol(e) (GI) (GI_EX_7dhchol[lu]_[d])
   "7-Dehydrocholic acid; 7-Oxodeoxycholic acid; 7oxo-3alpha,12alpha-Dihydroxy-5beta-cholan-24-oic acid" [d] => "7-Dehydrocholic acid; 7-Oxodeoxycholic acid; 7oxo-3alpha,12alpha-Dihydroxy-5beta-cholan-24-oic acid" [lu]

12573. EX_7dhchol(e) (SI) (SI_EX_7dhchol[lu]_[luSI])
   "7-Dehydrocholic acid; 7-Oxodeoxycholic acid; 7oxo-3alpha,12alpha-Dihydroxy-5beta-cholan-24-oic acid" [lu] => "7-Dehydrocholic acid; 7-Oxodeoxycholic acid; 7oxo-3alpha,12alpha-Dihydroxy-5beta-cholan-24-oic acid" [luSI]

12574. EX_7dhchol(e) (SI) (SI_EX_7dhchol[luSI]_[luLI])
   "7-Dehydrocholic acid; 7-Oxodeoxycholic acid; 7oxo-3alpha,12alpha-Dihydroxy-5beta-cholan-24-oic acid" [luSI] => "7-Dehydrocholic acid; 7-Oxodeoxycholic acid; 7oxo-3alpha,12alpha-Dihydroxy-5beta-cholan-24-oic acid" [luLI]

12575. EX_7dhchol(e) (LI) (LI_EX_7dhchol[luLI]_[fe])
   "7-Dehydrocholic acid; 7-Oxodeoxycholic acid; 7oxo-3alpha,12alpha-Dihydroxy-5beta-cholan-24-oic acid" [luLI] => "7-Dehydrocholic acid; 7-Oxodeoxycholic acid; 7oxo-3alpha,12alpha-Dihydroxy-5beta-cholan-24-oic acid" [fe]

12576. Exchange of Cholesta-5, 7-Dien-3Beta-Ol (GI) (GI_EX_7dhchsterol[lu]_[d])
   7-Dehydrocholesterol [d] => 7-Dehydrocholesterol [lu]

12577. Exchange of Cholesta-5, 7-Dien-3Beta-Ol (SI) (SI_EX_7dhchsterol[lu]_[luSI])
   7-Dehydrocholesterol [lu] => 7-Dehydrocholesterol [luSI]

12578. Exchange of Cholesta-5, 7-Dien-3Beta-Ol (SI) (SI_EX_7dhchsterol[luSI]_[luLI])
   7-Dehydrocholesterol [luSI] => 7-Dehydrocholesterol [luLI]

12579. Exchange of Cholesta-5, 7-Dien-3Beta-Ol (LI) (LI_EX_7dhchsterol[luLI]_[fe])
   7-Dehydrocholesterol [luLI] => 7-Dehydrocholesterol [fe]

12580. Exchange of 7-Ketolithocholate (GI) (GI_EX_7klitchol[lu]_[d])
   7-Ketolithocholate [d] => 7-Ketolithocholate [lu]

12581. Exchange of 7-Ketolithocholate (SI) (SI_EX_7klitchol[lu]_[luSI])
   7-Ketolithocholate [lu] => 7-Ketolithocholate [luSI]

12582. Exchange of 7-Ketolithocholate (SI) (SI_EX_7klitchol[luSI]_[luLI])
   7-Ketolithocholate [luSI] => 7-Ketolithocholate [luLI]

12583. Exchange of 7-Ketolithocholate (LI) (LI_EX_7klitchol[luLI]_[fe])
   7-Ketolithocholate [luLI] => 7-Ketolithocholate [fe]

12584. Exchange of Heptaglutamyl Folate (Thf) (GI) (GI_EX_7thf[lu]_[d])
   Heptaglutamyl Folate (Thf) [d] => Heptaglutamyl Folate (Thf) [lu]

12585. Exchange of Heptaglutamyl Folate (Thf) (SI) (SI_EX_7thf[lu]_[luSI])
   Heptaglutamyl Folate (Thf) [lu] => Heptaglutamyl Folate (Thf) [luSI]

12586. Exchange of Heptaglutamyl Folate (Thf) (SI) (SI_EX_7thf[luSI]_[luLI])
   Heptaglutamyl Folate (Thf) [luSI] => Heptaglutamyl Folate (Thf) [luLI]

12587. Exchange of Heptaglutamyl Folate (Thf) (LI) (LI_EX_7thf[luLI]_[fe])
   Heptaglutamyl Folate (Thf) [luLI] => Heptaglutamyl Folate (Thf) [fe]

12588. Exchange of Chenodeoxycholate (GI) (GI_EX_C02528[lu]_[d])
   Chenodeoxycholic acid [d] => Chenodeoxycholic acid [lu]

12589. Exchange of Chenodeoxycholate (SI) (SI_EX_C02528[lu]_[luSI])
   Chenodeoxycholic acid [lu] => Chenodeoxycholic acid [luSI]

12590. Exchange of Chenodeoxycholate (SI) (SI_EX_C02528[luSI]_[luLI])
   Chenodeoxycholic acid [luSI] => Chenodeoxycholic acid [luLI]

12591. Exchange of Chenodeoxycholate (LI) (LI_EX_C02528[luLI]_[fe])
   Chenodeoxycholic acid [luLI] => Chenodeoxycholic acid [fe]

12592. Exchange of 5(S)-HETE (GI) (GI_EX_C04805[lu]_[d])
   5-HETE [d] => 5-HETE [lu]

12593. Exchange of 5(S)-HETE (SI) (SI_EX_C04805[lu]_[luSI])
   5-HETE [lu] => 5-HETE [luSI]

12594. Exchange of 5(S)-HETE (SI) (SI_EX_C04805[luSI]_[luLI])
   5-HETE [luSI] => 5-HETE [luLI]

12595. Exchange of 5(S)-HETE (LI) (LI_EX_C04805[luLI]_[fe])
   5-HETE [luLI] => 5-HETE [fe]

12596. Exchange of Prostaglandin J2 (GI) (GI_EX_C05957[lu]_[d])
   Prostaglandin J2 [d] => Prostaglandin J2 [lu]

12597. Exchange of Prostaglandin J2 (SI) (SI_EX_C05957[lu]_[luSI])
   Prostaglandin J2 [lu] => Prostaglandin J2 [luSI]

12598. Exchange of Prostaglandin J2 (SI) (SI_EX_C05957[luSI]_[luLI])
   Prostaglandin J2 [luSI] => Prostaglandin J2 [luLI]

12599. Exchange of Prostaglandin J2 (LI) (LI_EX_C05957[luLI]_[fe])
   Prostaglandin J2 [luLI] => Prostaglandin J2 [fe]

12600. Exchange of Picolinic Acid (GI) (GI_EX_C10164[lu]_[d])
   Picolinic acid [d] => Picolinic acid [lu]

12601. Exchange of Picolinic Acid (SI) (SI_EX_C10164[lu]_[luSI])
   Picolinic acid [lu] => Picolinic acid [luSI]

12602. Exchange of Picolinic Acid (SI) (SI_EX_C10164[luSI]_[luLI])
   Picolinic acid [luSI] => Picolinic acid [luLI]

12603. Exchange of Picolinic Acid (LI) (LI_EX_C10164[luLI]_[fe])
   Picolinic acid [luLI] => Picolinic acid [fe]

12604. Exchange of Anandamide (GI) (GI_EX_C11695[lu]_[d])
   Anandamide [d] => Anandamide [lu]

12605. Exchange of Anandamide (SI) (SI_EX_C11695[lu]_[luSI])
   Anandamide [lu] => Anandamide [luSI]

12606. Exchange of Anandamide (SI) (SI_EX_C11695[luSI]_[luLI])
   Anandamide [luSI] => Anandamide [luLI]

12607. Exchange of Anandamide (LI) (LI_EX_C11695[luLI]_[fe])
   Anandamide [luLI] => Anandamide [fe]

12608. Exchange of 12 (13)-Epome (GI) (GI_EX_C14826[lu]_[d])
   "12,13-EpOME" [d] => "12,13-EpOME" [lu]

12609. Exchange of 12 (13)-Epome (SI) (SI_EX_C14826[lu]_[luSI])
   "12,13-EpOME" [lu] => "12,13-EpOME" [luSI]

12610. Exchange of 12 (13)-Epome (SI) (SI_EX_C14826[luSI]_[luLI])
   "12,13-EpOME" [luSI] => "12,13-EpOME" [luLI]

12611. Exchange of 12 (13)-Epome (LI) (LI_EX_C14826[luLI]_[fe])
   "12,13-EpOME" [luLI] => "12,13-EpOME" [fe]

12612. Exchange of 6, 7-Dihydroxy-1, 2, 3, 4-Tetrahydroisoquinoline (GI) (GI_EX_CE5629[lu]_[d])
   "1,2-Dehydrosalsolinol" [d] => "1,2-Dehydrosalsolinol" [lu]

12613. Exchange of 6, 7-Dihydroxy-1, 2, 3, 4-Tetrahydroisoquinoline (SI) (SI_EX_CE5629[lu]_[luSI])
   "1,2-Dehydrosalsolinol" [lu] => "1,2-Dehydrosalsolinol" [luSI]

12614. Exchange of 6, 7-Dihydroxy-1, 2, 3, 4-Tetrahydroisoquinoline (SI) (SI_EX_CE5629[luSI]_[luLI])
   "1,2-Dehydrosalsolinol" [luSI] => "1,2-Dehydrosalsolinol" [luLI]

12615. Exchange of 6, 7-Dihydroxy-1, 2, 3, 4-Tetrahydroisoquinoline (LI) (LI_EX_CE5629[luLI]_[fe])
   "1,2-Dehydrosalsolinol" [luLI] => "1,2-Dehydrosalsolinol" [fe]

12616. Exchange of Hydrosulfide (GI) (GI_EX_HC00250[lu]_[d])
   Hydrogen sulfide [d] => Hydrogen sulfide [lu]

12617. Exchange of Hydrosulfide (SI) (SI_EX_HC00250[lu]_[luSI])
   Hydrogen sulfide [lu] => Hydrogen sulfide [luSI]

12618. Exchange of Hydrosulfide (SI) (SI_EX_HC00250[luSI]_[luLI])
   Hydrogen sulfide [luSI] => Hydrogen sulfide [luLI]

12619. Exchange of Hydrosulfide (LI) (LI_EX_HC00250[luLI]_[fe])
   Hydrogen sulfide [luLI] => Hydrogen sulfide [fe]

12620. Exchange of Chitobiose (GI) (GI_EX_HC00822[lu]_[d])
   Chitobiose [d] => Chitobiose [lu]

12621. Exchange of Chitobiose (SI) (SI_EX_HC00822[lu]_[luSI])
   Chitobiose [lu] => Chitobiose [luSI]

12622. Exchange of Chitobiose (SI) (SI_EX_HC00822[luSI]_[luLI])
   Chitobiose [luSI] => Chitobiose [luLI]

12623. Exchange of Chitobiose (LI) (LI_EX_HC00822[luLI]_[fe])
   Chitobiose [luLI] => Chitobiose [fe]

12624. Exchange of Methylmalonate (GI) (GI_EX_HC00900[lu]_[d])
   Methylmalonic acid [d] => Methylmalonic acid [lu]